Glyoxylate and dicarboxylate metabolism in Streptococcus pyogenes MGAS1882
Subsystem of 1010840.4 (emmamglass/PATHGENN), a genome-scale metabolic model of Streptococcus pyogenes MGAS1882. It holds 3 reactions and 4 genes.
The model file names no subsystems; reactions are grouped by the subsystem or pathway that their identifiers have in BiGG, VMH, KEGG or MetaCyc, so a group may be only a fragment of its pathway.
Gene identifiers with a prefix, such as stg:MGAS15252_0928, appear to be sequence matches in KEGG and can belong to other species.

1. Aminomethyltransferase, EC 1.4.4.2, 1.8.1.4, 2.1.2.10
   NAD + Glycine + Tetrahydrofolate <-> NADH + CO2 + NH3 + 5-10-Methylenetetrahydrofolate  (cytosol)
   Genes: stg:MGAS15252_0928 or stg:MGAS15252_0782

2. 2-Keto-4-Hydroxyglutaric Aldolase, EC 4.1.3.16, 4.1.3.42
   4-Hydroxy-2-oxoglutarate <-> Glyoxalate + Pyruvate  (cytosol)
   Genes: spy:SPy_0639

3. Phosphoglycolate Phosphatase, Glyoxysomal, EC 3.1.3.18
   2-Phosphoglycolate + H2O -> Glycolate + Phosphate  (cytosol)
   Genes: orn:DV701_13055